Cardiolipin Biosynthesis CL(i-12:0/i-18:0/a-15:0/i-17:0)[rac] (SMP0461878, PW480650)

Organism: Homo sapiens
Category: Metabolite Pathway / Metabolic

Reactions among these elements
1. Dihydroxyacetone phosphate + NADH => Glycerol 3-phosphate + NAD; catalyst: Glycerol-3-phosphate dehydrogenase [NAD(+)], cytoplasmic (GPD1)
2. Isododecanoyl-CoA + Glycerol 3-phosphate => Coenzyme A + LysoPA(i-12:0/0:0); catalyst: Glycerol-3-phosphate acyltransferase (GPAM)
3. LysoPA(i-12:0/0:0) + Isooctadecanoyl-CoA => PA(i-12:0/i-18:0) + Coenzyme A; catalyst: 1-Acyl-sn-glycerol-3-phosphate acyltransferase epsilon (AGPAT5)
4. Cytidine triphosphate + PA(i-12:0/i-18:0) => Pyrophosphate + CDP-DG(i-12:0/i-18:0); catalyst: Phosphatidate cytidylyltransferase 2 (CDS2)
5. CDP-DG(i-12:0/i-18:0) + Glycerol 3-phosphate => PGP(i-12:0/i-18:0) + Cytidine monophosphate; catalyst: CDP-diacylglycerol--glycerol-3-phosphate 3-phosphatidyltransferase, mitochondrial (PGS1)

Proteins
Glycerol-3-phosphate dehydrogenase [NAD(+)], cytoplasmic (GPD1, P21695); 1-Acyl-sn-glycerol-3-phosphate acyltransferase epsilon (AGPAT5, Q9NUQ2); Phosphatidate cytidylyltransferase 2 (CDS2, O95674); CDP-diacylglycerol--glycerol-3-phosphate 3-phosphatidyltransferase, mitochondrial (PGS1, Q32NB8); Phosphatidylglycerophosphatase and protein-tyrosine phosphatase 1 (PTPMT1, Q8WUK0); Cardiolipin synthase (CRLS1, Q9UJA2); Glycerol-3-phosphate acyltransferase

Genes in the diagram
GPAM

Metabolites
CDP-DG(a-15:0/i-17:0); CDP-DG(i-12:0/i-18:0); Coenzyme A; Cytidine monophosphate; Cytidine triphosphate; Dihydroxyacetone phosphate; Glycerol 3-phosphate; Hydrogen Ion; Isododecanoyl-CoA; Isooctadecanoyl-CoA; LysoPA(i-12:0/0:0); NAD; NADH; PA(i-12:0/i-18:0); PG(16:0/16:0); PGP(i-12:0/i-18:0); Phosphate; Pyrophosphate; Water

Description
Cardiolipin (CL) is an important component of the inner mitochondrial membrane where it constitutes about 20% of the total lipid composition. It is essential for the optimal function of numerous enzymes that are involved in mitochondrial energy metabolism (Wikipedia). Cardiolipin biosynthesis occurs mainly in the mitochondria, but there also exists an alternative synthesis route for CDP-diacylglycerol that takes place in the endoplasmic reticulum. This second route may supplement this pathway. All membrane-localized enzymes are coloured dark green in the image. First, dihydroxyacetone phosphate (or glycerone phosphate) from glycolysis is used by the cytosolic enzyme glycerol-3-phosphate dehydrogenase [NAD(+)] to synthesize sn-glycerol 3-phosphate. Second, the mitochondrial outer membrane enzyme glycerol-3-phosphate acyltransferase esterifies an acyl-group to the sn-1 position of sn-glycerol 3-phosphate to form 1-acyl-sn-glycerol 3-phosphate (lysophosphatidic acid or LPA). Third, the enzyme 1-acyl-sn-glycerol-3-phosphate acyltransferase converts LPA into phosphatidic acid (PA or 1,2-diacyl-sn-glycerol 3-phosphate) by esterifying an acyl-group to the sn-2 position of the glycerol backbone. PA is then transferred to the inner mitochondrial membrane to continue cardiolipin synthesis. Fourth, magnesium-dependent phosphatidate cytidylyltransferase catalyzes the conversion of PA into CDP-diacylglycerol. Fifth, CDP-diacylglycerol--glycerol-3-phosphate 3-phosphatidyltransferase synthesizes phosphatidylglycerophosphate (PGP). Sixth, phosphatidylglycerophosphatase and protein-tyrosine phosphatase dephosphorylates PGP to form phosphatidylglycerol (PG). Last, cardiolipin synthase catalyzes the synthesis of cardiolipin by transferring a phosphatidyl group from a second CDP-diacylglycerol to PG. It requires a divalent metal cation cofactor.

References
PMID 16678169, PMID 21173190, PMID 22409430, PMID 16460752, PMID 24549054, PMID 7772607, PMID 14702039, PMID 17974005